One subsystem of Generated from BioCyc Pathway/Genome Database (bernardnguyen/RetSynth), a genome-scale metabolic model of an organism or community that the file does not name: 5 reactions and 5 genes.

- pyridoxal 5'-phosphate + H2O => pyridoxal + phosphate in the CCO-CYTOSOL. 3.1.3.74-RXN[CCO-CYTOSOL]-PYRIDOXAL_PHOSPHATE/WATER//PYRIDOXAL/Pi.53., encoded by (b0446) or (b3826) or (b0766).
- pyridoxal 5'-phosphate + H2O => pyridoxal + phosphate in the CCO-PERI-BAC. 3.1.3.74-RXN[CCO-PERI-BAC]-PYRIDOXAL_PHOSPHATE/WATER//PYRIDOXAL/Pi.54., encoded by (HS07168) or (b0383).
- pyridoxamine 5'-phosphate + H2O => pyridoxamine + phosphate in the CCO-CYTOSOL. pyridoxamine-5'-phosphate phosphohydrolase (EC 3.1.3.74), no gene assigned.
- pyridoxine 5'-phosphate + H2O => pyridoxine + phosphate in the CCO-PERI-BAC. RXN-14181[CCO-PERI-BAC]-PYRIDOXINE-5P/WATER//PYRIDOXINE/Pi.49. (EC 3.1.3.74), encoded by b0383.
- pyridoxine 5'-phosphate + H2O => pyridoxine + phosphate in the CCO-CYTOSOL. RXN-14181[CCO-CYTOSOL]-PYRIDOXINE-5P/WATER//PYRIDOXINE/Pi.48. (EC 3.1.3.74), no gene assigned.

Genes: b0446, b3826, b0766, HS07168, b0383

Subsystem: pyridoxal 5'-phosphate salvage II (plants)